One subsystem of CoolingWater_MM_SEED_model (rprops/Ramlibacter--CW), a genome-scale metabolic model of an organism or community that the file does not name: 35 reactions and 41 genes.
The model file names no subsystems; reactions are grouped by the subsystem or pathway that their identifiers have in BiGG, VMH, KEGG or MetaCyc, so a group may be only a fragment of its pathway.

- ATP + Oxaloacetate -> ADP + CO2 + Phosphoenolpyruvate in the cytosol_1. ATP oxaloacetate carboxy lyase transphosphorylatingphosphoenolpyruvate forming c1 (EC 4.1.1.49), encoded by Ga0182881_104975.
- Oxaloacetate + ITP <-> CO2 + Phosphoenolpyruvate + IDP in the cytosol_1. ITP oxaloacetate carboxy lyase adding ITP phosphoenolpyruvate forming c1 (EC 4.1.1.32), encoded by Ga0182881_10239.
- 2-Phospho-D-glycerate <-> H2O + Phosphoenolpyruvate in the cytosol_1. 2 phospho D glycerate hydro lyase phosphoenolpyruvate forming c1 (EC 4.2.1.11), encoded by Ga0182881_105699.
- NAD + Phosphate + Glyceraldehyde3-phosphate <-> NADH + H+ + 1,3-Bisphospho-D-glycerate in the cytosol_1. D glyceraldehyde 3 phosphate NAD plus oxidoreductase phosphorylating c1 (EC 1.2.1.12, 1.2.1.59), encoded by Ga0182881_10277.
- ATP + 3-Phosphoglycerate <-> ADP + 1,3-Bisphospho-D-glycerate in the cytosol_1. ATP 3 phospho D glycerate 1 phosphotransferase c1 (EC 2.7.2.3), encoded by Ga0182881_10278.
- H2O + NAD + Acetaldehyde -> NADH + Acetate + 2 H+ in the cytosol_1. Acetaldehyde NAD plus oxidoreductase c1 (EC 1.2.1.3, 1.2.1.5), encoded by Ga0182881_110011.
- Oxaloacetate + GTP -> CO2 + GDP + Phosphoenolpyruvate in the cytosol_1. GTP oxaloacetate carboxy lyase adding GTPphosphoenolpyruvate forming c1 (EC 4.1.1.32), encoded by Ga0182881_10239.
- 2-Phospho-D-glycerate <-> 3-Phosphoglycerate in the cytosol_1. 2 Phospho D glycerate 2 3 phosphomutase c1 (EC 5.4.2.1, 5.4.2.11, 5.4.2.12), encoded by Ga0182881_10265.
- Pyruvate + TPP + H+ -> CO2 + 2-Hydroxyethyl-ThPP in the cytosol_1. pyruvate thiamin diphosphate acetaldehydetransferase decarboxylating c1 (EC 1.2.4.1, 2.2.1.6, 4.1.1.1), encoded by Ga0182881_107615 and Ga0182881_107614.
- Glucose-1-phosphate <-> D-glucose-6-phosphate in the cytosol_1. alpha D Glucose 1 phosphate 1 6 phosphomutase c1 (EC 5.4.2.2, 5.4.2.5), encoded by Ga0182881_104952 or Ga0182881_11082.
- D-Glucose <-> beta-D-Glucose in the cytosol_1. D glucose 1 epimerase c1 (EC 5.1.3.3), encoded by Ga0182881_108415 or Ga0182881_11085 or Ga0182881_10538.
- ATP + beta-D-Glucose <-> ADP + H+ + beta-D-Glucose 6-phosphate in the cytosol_1. ATP beta D glucose 6 phosphotransferase c1 (EC 2.7.1.1, 2.7.1.2), encoded by Ga0182881_106674.
- ATP + Oxaloacetate -> ADP + CO2 + Phosphoenolpyruvate in the cytosol_2. ATP oxaloacetate carboxy lyase transphosphorylatingphosphoenolpyruvate forming c2 (EC 4.1.1.49), encoded by Ga0182890_10750.
- ATP + Pyruvate <-> ADP + Phosphoenolpyruvate + H+ in the cytosol_2. ATP pyruvate 2 O phosphotransferase c2 (EC 2.7.1.40), encoded by Ga0182890_110117.
- 2-Phospho-D-glycerate <-> H2O + Phosphoenolpyruvate in the cytosol_2. 2 phospho D glycerate hydro lyase phosphoenolpyruvate forming c2 (EC 4.2.1.11), encoded by Ga0182890_12260.
- H2O + NAD + Acetaldehyde -> NADH + Acetate + 2 H+ in the cytosol_2. Acetaldehyde NAD plus oxidoreductase c2 (EC 1.2.1.3, 1.2.1.5), encoded by Ga0182890_10112.
- ATP + CoA + Acetate <-> PPi + AMP + Acetyl-CoA + H+ in the cytosol_2. Acetate CoA ligase AMP forming c2 (EC 6.2.1.1), encoded by Ga0182890_12254.
- NAD + L-Lactate <-> NADH + Pyruvate + H+ in the cytosol_2. S Lactate NAD plus oxidoreductase c2 (EC 1.1.1.27), encoded by Ga0182890_11548 or Ga0182890_11548.
- Pyruvate + TPP + H+ -> CO2 + 2-Hydroxyethyl-ThPP in the cytosol_2. pyruvate thiamin diphosphate acetaldehydetransferase decarboxylating c2 (EC 1.2.4.1, 2.2.1.6, 4.1.1.1), encoded by unknown gene and Ga0182890_11983.
- Lipoamide + 2-Hydroxyethyl-ThPP <-> TPP + S-Acetyldihydrolipoamide in the cytosol_2. 2-(alpha-Hydroxyethyl)thiamine diphosphate:lipoamide (EC 1.2.4.1), encoded by Ga0182890_11983 and unknown gene.
- H+ + 1,3-Bisphospho-D-glycerate <-> DPG in the cytosol_2. 3 phospho D glycerate 1 2 phosphomutase c2 (EC 5.4.2.1, 5.4.2.4), encoded by Ga0182890_110139.
- Glucose-1-phosphate <-> D-glucose-6-phosphate in the cytosol_2. alpha D Glucose 1 phosphate 1 6 phosphomutase c2 (EC 5.4.2.2, 5.4.2.5), encoded by Ga0182890_107262 or Ga0182890_12136.
- ATP + Pyruvate <-> ADP + Phosphoenolpyruvate + H+ in the cytosol_3. ATP pyruvate 2 O phosphotransferase c3 (EC 2.7.1.40), encoded by Ga0182879_10302.
- 2-Phospho-D-glycerate <-> H2O + Phosphoenolpyruvate in the cytosol_3. 2 phospho D glycerate hydro lyase phosphoenolpyruvate forming c3 (EC 4.2.1.11), encoded by Ga0182879_102812.
- IDP + CO2 + Phosphoenolpyruvate -> Oxaloacetate + ITP in the cytosol_3. ITP oxaloacetate carboxy lyase adding ITP phosphoenolpyruvate forming c3 (EC 4.1.1.32), encoded by unknown gene.
- 2-Phospho-D-glycerate <-> 3-Phosphoglycerate in the cytosol_3. 2 Phospho D glycerate 2 3 phosphomutase c3 (EC 5.4.2.1, 5.4.2.11, 5.4.2.12), encoded by Ga0182879_104220.
- ATP + 3-Phosphoglycerate <-> ADP + 1,3-Bisphospho-D-glycerate in the cytosol_3. ATP 3 phospho D glycerate 1 phosphotransferase c3 (EC 2.7.2.3), encoded by Ga0182879_10301.
- H+ + 1,3-Bisphospho-D-glycerate <-> DPG in the cytosol_3. 3 phospho D glycerate 1 2 phosphomutase c3 (EC 5.4.2.1, 5.4.2.4), encoded by Ga0182879_10755.
- NADPH + H+ + 1,3-Bisphospho-D-glycerate -> NADP + Phosphate + Glyceraldehyde3-phosphate in the cytosol_3. D glyceraldehyde 3 phosphate NADP plus oxidoreductase phosphorylating c3 (EC 1.2.1.13, 1.2.1.59), encoded by Ga0182879_10975.
- NAD + Ethanol <-> NADH + H+ + Acetaldehyde in the cytosol_3. ethanol NAD plus oxidoreductase c3 (EC 1.1.1.1, 1.1.1.71), encoded by (Ga0182879_101648 or Ga0182879_101365 or Ga0182879_109839) or (Ga0182879_109839 or Ga0182879_101365 or Ga0182879_101648).
- H2O + NAD + Acetaldehyde -> NADH + Acetate + 2 H+ in the cytosol_3. Acetaldehyde NAD plus oxidoreductase c3 (EC 1.2.1.3, 1.2.1.5), encoded by Ga0182879_101115 or Ga0182879_10892.
- ATP + CoA + Acetate <-> PPi + AMP + Acetyl-CoA + H+ in the cytosol_3. Acetate CoA ligase AMP forming c3 (EC 6.2.1.1), encoded by Ga0182879_105879 or Ga0182879_104920.
- Glucose-1-phosphate <-> D-glucose-6-phosphate in the cytosol_3. alpha D Glucose 1 phosphate 1 6 phosphomutase c3 (EC 5.4.2.2, 5.4.2.5), encoded by Ga0182879_10755.
- Lipoamide + 2-Hydroxyethyl-ThPP <-> TPP + S-Acetyldihydrolipoamide in the cytosol_3. 2-(alpha-Hydroxyethyl)thiamine diphosphate:lipoamide (EC 1.2.4.1), encoded by Ga0182879_106331.
- Pyruvate + TPP + H+ -> CO2 + 2-Hydroxyethyl-ThPP in the cytosol_3. pyruvate thiamin diphosphate acetaldehydetransferase decarboxylating c3 (EC 1.2.4.1, 2.2.1.6, 4.1.1.1), encoded by (Ga0182879_101279 and Ga0182879_101280) or Ga0182879_106331.

Subsystem: Glycolysis / Gluconeogenesis